# Cardiolipin Biosynthesis CL(18:1(9Z)/20:4(8Z,11Z,14Z,17Z)/20:4(8Z,11Z,14Z,17Z)/22:1(13Z)) (SMP0099541, PW100564)

Organism: Drosophila melanogaster
Category: Metabolite Pathway / Metabolic

## Description
Cardiolipin (CL) is an important component of the inner mitochondrial membrane where it constitutes about 20% of the total lipid composition. It is essential for the optimal function of numerous enzymes that are involved in mitochondrial energy metabolism (Wikipedia). Cardiolipin biosynthesis occurs mainly in the mitochondria, but there also exists an alternative synthesis route for CDP-diacylglycerol that takes place in the endoplasmic reticulum. This second route may supplement this pathway. All membrane-localized enzymes are coloured dark green in the image. First, dihydroxyacetone phosphate (or glycerone phosphate) from glycolysis is used by the cytosolic enzyme glycerol-3-phosphate dehydrogenase [NAD(+)] to synthesize sn-glycerol 3-phosphate. Second, the mitochondrial outer membrane enzyme glycerol-3-phosphate acyltransferase esterifies an acyl-group to the sn-1 position of sn-glycerol 3-phosphate to form 1-acyl-sn-glycerol 3-phosphate (lysophosphatidic acid or LPA). Third, the enzyme 1-acyl-sn-glycerol-3-phosphate acyltransferase converts LPA into phosphatidic acid (PA or 1,2-diacyl-sn-glycerol 3-phosphate) by esterifying an acyl-group to the sn-2 position of the glycerol backbone. PA is then transferred to the inner mitochondrial membrane to continue cardiolipin synthesis. Fourth, magnesium-dependent phosphatidate cytidylyltransferase catalyzes the conversion of PA into CDP-diacylglycerol. Fifth, CDP-diacylglycerol--glycerol-3-phosphate 3-phosphatidyltransferase synthesizes phosphatidylglycerophosphate (PGP). Sixth, phosphatidylglycerophosphatase and protein-tyrosine phosphatase dephosphorylates PGP to form phosphatidylglycerol (PG). Last, cardiolipin synthase catalyzes the synthesis of cardiolipin by transferring a phosphatidyl group from a second CDP-diacylglycerol to PG. It requires a divalent metal cation cofactor.

## Proteins
Phosphatidate cytidylyltransferase (CdsA-RA, B6IDT4); BcDNA.GH07066 (mino, Q9Y137); 1-acyl-sn-glycerol-3-phosphate acyltransferase (Agpat1, Q9VYJ4); Glycerol-3-phosphate dehydrogenase [NAD(+)], cytoplasmic (Gpdh, Q9VML0); CDP-diacylglycerol--glycerol-3-phosphate 3-phosphatidyltransferase (PL D, Q9VE36); Phosphatidylglycerophosphatase and protein-tyrosine phosphatase 1 (PTPMT1, Q9VCI6); Probable cardiolipin synthase (CMP-forming) (CLS, Q9VBN4)

## Metabolites
CDP-DG(18:1(9Z)/20:4(8Z,11Z,14Z,17Z)); CDP-DG(20:4(8Z,11Z,14Z,17Z)/22:1(13Z)); CL(18:1(9Z)/20:4(8Z,11Z,14Z,17Z)/20:4(8Z,11Z,14Z,17Z)/22:1(13Z)); Coenzyme A; Cytidine monophosphate; Cytidine triphosphate; Dihydroxyacetone phosphate; Eicosatetraenoyl-CoA; Glycerol 3-phosphate; Hydrogen Ion; LPA(18:1(9Z)/0:0); NAD; NADH; Oleoyl-CoA; PA(18:1(9Z)/20:4(8Z,11Z,14Z,17Z)); PG(18:1(9Z)/20:4(8Z,11Z,14Z,17Z)); PGP(18:1(9Z)/20:4(8Z,11Z,14Z,17Z)); Phosphate; Pyrophosphate; Water

## Reactions and transport
1. NADH + Dihydroxyacetone phosphate + Hydrogen Ion => NAD + Glycerol 3-phosphate; catalyst: Glycerol-3-phosphate dehydrogenase [NAD(+)], cytoplasmic (Gpdh)
2. Oleoyl-CoA + Glycerol 3-phosphate => Coenzyme A + LPA(18:1(9Z)/0:0); catalyst: BcDNA.GH07066 (mino)
3. LPA(18:1(9Z)/0:0) + Eicosatetraenoyl-CoA => Coenzyme A + PA(18:1(9Z)/20:4(8Z,11Z,14Z,17Z)); catalyst: 1-acyl-sn-glycerol-3-phosphate acyltransferase (Agpat1)
4. Transport: PA(18:1(9Z)/20:4(8Z,11Z,14Z,17Z)) [Mitochondrial Outer Membrane] => PA(18:1(9Z)/20:4(8Z,11Z,14Z,17Z)) [Mitochondrial Inner Membrane]
5. PA(18:1(9Z)/20:4(8Z,11Z,14Z,17Z)) + Cytidine triphosphate => CDP-DG(18:1(9Z)/20:4(8Z,11Z,14Z,17Z)) + Pyrophosphate; catalyst: Phosphatidate cytidylyltransferase (CdsA-RA); EC 2.7.7.41
6. CDP-DG(18:1(9Z)/20:4(8Z,11Z,14Z,17Z)) + Glycerol 3-phosphate => Cytidine monophosphate + PGP(18:1(9Z)/20:4(8Z,11Z,14Z,17Z)); catalyst: CDP-diacylglycerol--glycerol-3-phosphate 3-phosphatidyltransferase (PL D); EC 2.7.8.5
7. Water + PGP(18:1(9Z)/20:4(8Z,11Z,14Z,17Z)) => PG(18:1(9Z)/20:4(8Z,11Z,14Z,17Z)) + Phosphate; catalyst: Phosphatidylglycerophosphatase and protein-tyrosine phosphatase 1 (PTPMT1)
8. CDP-DG(20:4(8Z,11Z,14Z,17Z)/22:1(13Z)) + PG(18:1(9Z)/20:4(8Z,11Z,14Z,17Z)) => Cytidine monophosphate + CL(18:1(9Z)/20:4(8Z,11Z,14Z,17Z)/20:4(8Z,11Z,14Z,17Z)/22:1(13Z)); catalyst: Probable cardiolipin synthase (CMP-forming) (CLS)

## Linked pathways
Glycolysis via Dihydroxyacetone phosphate

## References
PMID 21676256, PMID 22409430, PMID 21985965, PMID 10731132, PMID 12537568, PMID 12537572